One subsystem of EMBL GEMs Collinsella stercoris DSM 13279, a genome-scale metabolic model of Collinsella stercoris DSM 13279: 5 reactions.
The model file names no subsystems; reactions are grouped by the subsystem or pathway that their identifiers have in BiGG, VMH, KEGG or MetaCyc, so a group may be only a fragment of its pathway.

reaction | equation | compartment | EC | gene rule | PMID
Palmitoyl CoA desaturase  n C160CoA   n C161CoA | H+ + Nicotinamide adenine dinucleotide phosphate - reduced + O2 + Palmitoyl-CoA (n-C16:0CoA) => 2 H2O + Hexadecenoyl-CoA (n-C16:1CoA) + Nicotinamide adenine dinucleotide phosphate | cytosol | 1.14.19.1 | - | -
FAO10 | ATP + 9 Coenzyme A + 7 Flavin adenine dinucleotide oxidized + 8 H2O + 8 Nicotinamide adenine dinucleotide + Octadecenoate (n-C18:1) => 9 Acetyl-CoA + AMP + 7 Flavin adenine dinucleotide reduced + 8 H+ + 8 Nicotinamide adenine dinucleotide - reduced + Diphosphate | cytosol | - | - | -
PLIPA1E160 | H2O + Phosphatidylethanolamine (dihexadecanoyl, n-C16:0) => 2-Acyl-sn-glycero-3-phosphoethanolamine (n-C16:0) + H+ + Hexadecanoate (n-C16:0) | cytosol | 3.1.1.32 | - | -
PLIPA1E180 | H2O + Phosphatidylethanolamine (dioctadecanoyl, n-C18:0) => 2-Acyl-sn-glycero-3-phosphoethanolamine (n-C18:0) + H+ + Octadecanoate (n-C18:0) | cytosol | 3.1.1.32 | - | -
FAS200 | 3 H+ + Malonyl-CoA + 2 Nicotinamide adenine dinucleotide phosphate - reduced + Octadecanoate (n-C18:0) => CO2 + Coenzyme A + H2O + 2 Nicotinamide adenine dinucleotide phosphate + Arachidic acid | cytosol | - | - | -

Subsystem: Fatty Acid Metabolism